AGORA2 Helicobacter pylori Hp H 16: genome-scale metabolic model of Helicobacter pylori Hp H 16 (version 2.01)
AGORA2 reconstructs the metabolism of human-associated microbes: drafts from KBase/ModelSEED refined with the DEMETER pipeline (Heinken et al. 2023, PMID 36658342).

The model has 1291 reactions, 1337 metabolites and 621 genes. Metabolites by compartment: cytoplasm 1113, extracellular 112, periplasm 112.
Reactions are grouped by the subsystem they have in other AGORA2 strains.

Subsystems (reactions, genes):
- Transport, periplasmatic: 215, 0
- Glycerophospholipid metabolism: 149, 33
- Exchange/demand reaction: 126, 107
- Fatty acid synthesis: 99, 6
- Nucleotide interconversion: 52, 28
- Cell wall biosynthesis: 35, 26
- Lipopolysaccharide biosynthesis: 31, 20
- Folate metabolism: 25, 20
- Arginine and proline metabolism: 24, 32
- Glycolysis/gluconeogenesis: 20, 19
- Ubiquinone and other terpenoid-quinone biosynthesis: 19, 8
- Peptide metabolism: 18, 2
- Xenobiotics metabolism: 18, 10
- Pentose phosphate pathway: 18, 15
- Valine, leucine, and isoleucine metabolism: 15, 8
- Citric acid cycle: 15, 16
- Glycine, serine, alanine, and threonine metabolism: 15, 17
- NAD metabolism: 15, 13
- Terpenoid backbone biosynthesis: 14, 9
- Lysine metabolism: 13, 17
- Tryptophan metabolism: 13, 20
- Methionine and cysteine metabolism: 13, 12
- Flavonoid, isoflavonoid, and polyphenol metabolism: 13, 9
- Vitamin B6 metabolism: 12, 13
- CoA synthesis: 11, 10
- Purine synthesis: 11, 6
- Miscellaneous: 11, 18
- Vitamin B2 metabolism: 11, 11
- Purine catabolism: 10, 11
- Fatty acid oxidation: 10, 7
- Vitamin B12 metabolism: 10, 1
- Aminosugar metabolism: 10, 12
- Alanine and aspartate metabolism: 10, 10
- Phenylalanine metabolism: 10, 12
- Pyruvate metabolism: 9, 17
- Pyrimidine synthesis: 9, 11
- Glutathione metabolism: 8, 6
- Biotin metabolism: 8, 9
- Heme synthesis: 8, 8
- Fructose and mannose metabolism: 8, 10
- Pyrimidine catabolism: 7, 6
- Propanoate metabolism: 7, 10
- Glutamate metabolism: 7, 8
- Thiamine metabolism: 7, 12
- Pentose and glucuronate interconversions: 6, 7
- Respiration: 6, 6
- Tyrosine metabolism: 5, 6
- Sulfur metabolism: 5, 8
- Urea cycle: 5, 8
- Nucleotide sugar metabolism: 4, 2
- Phenylpropanoid biosynthesis: 4, 2
- Drug metabolism: 4, 1
- Galactose metabolism: 4, 9
- Cholesterol metabolism: 4, 3
- O-glycan degradation: 4, 1
- Vitamin A metabolism: 4, 5
- Beta-alanine metabolism: 3, 4
- N-glycan degradation: 3, 3
- Bile acid metabolism: 3, 1
- Tetrahydrobiopterin metabolism: 3, 2
- Methane metabolism: 3, 2
- Inositol phosphate metabolism: 3, 4
- ROS detoxification: 3, 7
- Ascorbate and aldarate metabolism: 2, 3
- Zeatin biosynthesis: 2, 2
- Aminobenzoate degradation: 2, 2
- Nucleotide salvage pathway: 2, 3
- Atrazine degradation: 2, 2
- Oxidative phosphorylation: 2, 3
- Squalene and cholesterol synthesis: 2, 3
- tRNA Charging: 2, 3
- Glyoxylate and dicarboxylate metabolism: 2, 1
- Selenoamino acid metabolism: 2, 2
- Histidine metabolism: 2, 3
- Taurine and hypotaurine metabolism: 2, 4
- Histone phosphorylation: 2, 4
- Limonene and pinene degradation: 2, 2
- Unassigned: 2, 1
- Benzoate degradation: 1, 1
- Butanoate metabolism: 1, 1
- Carbon fixation pathways in prokaryotes: 1, 2
- Plant polysaccharide degradation: 1, 1
- Steroid metabolism: 1, 1
- Transport, extracellular: 1, 0
- C5-branched dibasic acid metabolism: 1, 2
- Geraniol degradation: 1, 2
- Sphingolipid metabolism: 1, 2
- Naphthalene degradation: 1, 1
- Cyanoamino acid metabolism: 1, 2
- Starch and sucrose metabolism: 1, 1
- Isoquinoline alkaloid biosynthesis: 1, 1
- Others: 1, 2
- Bile acid synthesis: 1, 2
- Reactions with no subsystem: 1, 0